SRR9275541.asm1 (Gibbons-Lab/2021_microbiome_course_data): Methionine Metabolism
Organism: an organism or community that the file does not name
27 reactions and 20 genes.
The model file names no subsystems; reactions are grouped by the subsystem or pathway that their identifiers have in BiGG, VMH, KEGG or MetaCyc, so a group may be only a fragment of its pathway.

1. Acireductone dioxygenase, EC 1.13.11.54
   1,2-Dihydroxy-5-(methylthio)pent-1-en-3-one + O2 → 4-Methylthio-2-oxobutanoate + Formate + H+  (cytosol)

2. Methionine transaminase, EC 2.6.1.5, 2.6.1.57
   4-Methylthio-2-oxobutanoate + L-Glutamate ⇌ 2-Oxoglutarate + H+ + L-Methionine  (cytosol)
   Genes: k141_181_21

3. Methionine adenosyltransferase, EC 2.5.1.6
   ATP + H2O + L-Methionine → S-Adenosyl-L-methionine + Phosphate + Diphosphate  (cytosol)
   Genes: k141_50_5

4. Homocysteine S-methyltransferase, EC 2.1.1.10
   S-Adenosyl-L-methionine + L-Homocysteine → S-Adenosyl-L-homocysteine + H+ + L-Methionine  (cytosol)
   Genes: k141_153_65 or k141_173_21

5. S-adenosylhomocysteine nucleosidase, EC 3.2.2.9
   S-Adenosyl-L-homocysteine + H2O → Adenine + S-Ribosyl-L-homocysteine  (cytosol)
   Genes: k141_159_209 or k141_173_16

6. S-ribosylhomocysteine cleavage enzyme, EC 4.4.1.21
   S-Ribosyl-L-homocysteine → 4,5-dihydroxy-2,3-pentanedione + L-Homocysteine  (cytosol)
   Genes: k141_159_208

7. Adenosylhomocysteinase, EC 3.3.1.1
   S-Adenosyl-L-homocysteine + H2O ⇌ Adenosine + L-Homocysteine  (cytosol)
   Genes: k141_159_209

8. Cystathionine beta synthase, EC 4.2.1.22
   L-Homocysteine + L-Serine → L-Cystathionine + H2O  (cytosol)
   Genes: k141_29_41

9. Cystathionine g lyase, EC 4.4.1.1
   L-Cystathionine + H2O → 2-Oxobutanoate + L-Cysteine + Ammonium  (cytosol)
   Genes: k141_117_11 or k141_201_100

10. Metb1 (rev), EC 2.5.1.48
   O Acetyl L homoserine + L-Cysteine ⇌ Acetate + L-Cystathionine + H+  (cytosol)
   Genes: k141_201_100

11. HCYSS2
   Acetate + H+ + L-Homocysteine + Sulfite + Oxidized thioredoxin → O Acetyl L homoserine + Reduced thioredoxin + Thiosulfate  (cytosol)
   Genes: k141_201_100

12. O acetylhomoserine  thiol  lyase, EC 2.5.1.49
   O Acetyl L homoserine + Methanethiol → Acetate + H+ + L-Methionine  (cytosol)
   Genes: k141_201_100 or (k141_117_11 and k141_29_41)

13. Methionine g lyase, EC 4.4.1.11
   H2O + L-Methionine → 2-Oxobutanoate + Methanethiol + Ammonium  (cytosol)
   Genes: k141_201_100

14. Methionine oxidation (spontaneous)
   Hydrogen peroxide + L-Methionine → H2O + L-Methionine Sulfoxide  (cytosol)
   Genes: none (spontaneous)

15. L-methionine-S-oxide reductase, EC 1.8.4.13, 1.8.4.14
   L-Methionine Sulfoxide + Reduced thioredoxin → H2O + L-Methionine + Oxidized thioredoxin  (cytosol)
   Genes: k141_115_2 or k141_67_30 or k141_68_88 or k141_79_207 or (k141_115_2 and k141_68_88) or (k141_115_2 and k141_79_207) or (k141_194_23 and k141_67_30) or (k141_194_23 and k141_68_88) or (k141_194_23 and k141_79_207)

16. Methionine oxidation 2 (spontaneous)
   Hydrogen peroxide + L-Methionine → H2O + L-methionine-R-sulfoxide  (cytosol)
   Genes: none (spontaneous)

17. L-methionine-R-sulfoxide reductase, EC 1.8.4.14
   L-methionine-R-sulfoxide + Reduced thioredoxin → H2O + L-Methionine + Oxidized thioredoxin  (cytosol)
   Genes: k141_67_30 or k141_68_88 or k141_79_207 or (k141_194_23 and k141_67_30) or (k141_194_23 and k141_68_88) or (k141_194_23 and k141_79_207)

18. MS_1
   L-Homocysteine + 5 Methyltetrahydropteroyltri L glutamate C25H36N8O12 ⇌ Tetrahydropteroyltri L glutamate C24H34N8O12 + L-Methionine  (cytosol)
   Genes: k141_41_113

19. O acetylhomoserine  thiol  lyase, EC 2.5.1.49
   O Acetyl L homoserine + Hydrogen sulfide → Acetate + H+ + L-Homocysteine  (cytosol)
   Genes: k141_117_11 or k141_201_100

20. Methionine synthase, EC 2.1.1.13
   5-Methyltetrahydrofolate + L-Homocysteine → H+ + L-Methionine + 5,6,7,8-Tetrahydrofolate  (cytosol)
   Genes: k141_101_113 or k141_153_65

21. O succinylhomoserine lyase  H2S, EC 2.5.1.-, 2.5.1.48
   Hydrogen sulfide + O-Succinyl-L-homoserine ⇌ L-Homocysteine + Succinate + H+  (cytosol)
   Genes: k141_201_100

22. O-succinylhomoserine lyase (H2S), EC 2.5.1.-, 2.5.1.48
   Hydrogen sulfide + O-Succinyl-L-homoserine ⇌ H+ + L-Homocysteine + Succinate  (cytosol)
   Genes: k141_201_100

23. Cystathionine b-lyase, EC 4.4.1.8
   L-Cystathionine + H2O → L-Homocysteine + Ammonium + Pyruvate  (cytosol)
   Genes: k141_116_60 or k141_117_11 or k141_163_53 or k141_201_100

24. O-succinylhomoserine lyase (L-cysteine), EC 2.5.1.48
   L-Cysteine + O-Succinyl-L-homoserine → L-Cystathionine + H+ + Succinate  (cytosol)
   Genes: k141_117_11 or k141_201_100

25. Homoserine O trans acetylase, EC 2.3.1.31
   Acetyl-CoA + L-Homoserine → O Acetyl L homoserine + Coenzyme A  (cytosol)
   Genes: k141_163_29 or k141_201_100

26. Homoserine O-succinyltransferase, EC 2.3.1.46
   L-Homoserine + Succinyl-CoA → Coenzyme A + O-Succinyl-L-homoserine  (cytosol)
   Genes: k141_163_29

27. O succinylhomoserine lyase  elimination   reversible, EC 2.5.1.48, 4.2.99.9
   H2O + O-Succinyl-L-homoserine → 2-Oxobutanoate + H+ + Ammonium + Succinate  (cytosol)
   Genes: k141_201_100

Genes: k141_159_209, k141_173_16, k141_201_100, k141_117_11, k141_29_41, k141_181_21, k141_116_60, k141_163_53, k141_153_65, k141_173_21, k141_163_29, k141_50_5, k141_101_113, k141_115_2, k141_67_30, k141_68_88, k141_79_207, k141_194_23, k141_41_113, k141_159_208